One subsystem of AGORA2 Escherichia coli MP021552 12, a genome-scale metabolic model of Escherichia coli MP021552 12, version 2.01: 19 reactions and 30 genes.

1. 3, 4-Dihydroxyphenylethyleneglycol:NAD+ Oxidoreductase, EC 1.1.1.1
   3,4-Dihydroxymandelaldehyde + H+ + NADH <-> 3,4-Dihydroxyphenylethyleneglycol + NAD+  (cytosol)
   Genes: WP_000855625.1 or ECMP02155212_RS06690 or ECMP02155212_RS18115 or ECMP02155212_RS17040 or WP_000737352.1 or ECMP02155212_RS03190 or ECMP02155212_RS23645

2. 3-Hydroxyphenylacetate,NADH:oxygen oxidoreductase (3-hydroxylating), EC 1.14.13.3
   3-Hydroxyphenylacetate + H+ + NADH + O2 -> (3,4-dihydroxyphenyl)acetate + H2O + NAD+  (cytosol)
   Genes: ECMP02155212_RS24080

3. 3,4-dihydroxyphenylacetate 2,3-dioxygenase, EC 1.13.11.15
   (3,4-dihydroxyphenyl)acetate + O2 -> 5-Carboxymethyl-2-hydroxymuconate semialdehyde + H+  (cytosol)
   Genes: (ECMP02155212_RS24050 or WP_000516990.1) or (WP_000516990.1 or ECMP02155212_RS24050)

4. 4 carboxy 2 hydroxymuconate 6 semialdehyde dehydrogenase, EC 1.1.1.312
   5-Carboxymethyl-2-hydroxymuconate semialdehyde + H2O + NAD+ -> 5-Carboxymethyl-2-hydroxymuconate + 2 H+ + NADH  (cytosol)
   Genes: WP_000757512.1 or ECMP02155212_RS24045

5. 5 carboxymethyl 2 hydroxymuconate delta isomerase, EC 5.3.3.10
   5-Carboxymethyl-2-hydroxymuconate <-> 5-Carboxy-2-oxohept-3-enedioate  (cytosol)
   Genes: ECMP02155212_RS24055

6. 5 carboxy 2 oxohept 3 enedioate decarboxylation, EC 4.1.1.68
   5-Carboxy-2-oxohept-3-enedioate + H+ -> 2-Hydroxyhepta-2-4-dienedioate + CO2  (cytosol)
   Genes: ECMP02155212_RS24040

7. 2-hydroxyhepta-2,4-diene-1,7-dioate isomerase, EC 4.1.1.68
   2-Hydroxyhepta-2-4-dienedioate <-> 2-Oxohept-3-ene-1,7-dioate  (cytosol)
   Genes: ECMP02155212_RS24040

8. 2-oxo-hept-3-ene-1,7-dioate hydratase, EC 4.2.1.-
   2-Oxohept-3-ene-1,7-dioate + H2O -> 2,4-Dihydroxyhept-2-enedioate  (cytosol)
   Genes: WP_001376140.1 or ECMP02155212_RS24060

9. 2,4-dihydroxyhept-2-ene-1,7-dioic acid aldolase, EC 4.1.2.52
   2,4-Dihydroxyhept-2-enedioate -> Pyruvate + Succinic semialdehyde  (cytosol)
   Genes: WP_000431698.1 or ECMP02155212_RS24065

10. Arogenate dehydrogenase (NAD+), EC 1.3.1.43
   L-Arogenate + NAD+ <-> CO2 + NADH + L-tyrosine  (cytosol)
   Genes: 1116135.3.2999_10_23.peg

11. 2-iminoacetate synthase
   S-Adenosyl-L-methionine + NADPH + L-tyrosine <-> 5-Deoxyadenosine + H+ + Iminoglycine + L-methionine + NADP+ + p-Cresol  (cytosol)
   Genes: 1116135.3.4501.peg

12. Tyrosine Transaminase, EC 2.6.1.1, 2.6.1.5, 2.6.1.57, 2.6.1.9
   2-Oxoglutarate + L-tyrosine <-> 3-(4-hydroxyphenyl)pyruvate + L-glutamate  (cytosol)
   Genes: 1116135.3.1191_21.peg or 1116135.3.2378_20.peg or 1116135.3.288_21.peg or 1116135.3.4605_16.peg

13. 4-Hydroxyphenylpyruvate:Oxygen Oxidoreductase, EC 1.13.11.27
   3-(4-hydroxyphenyl)pyruvate + O2 -> CO2 + homogentisate  (cytosol)
   Genes: ECMP02155212_RS03470 or ECMP02155212_RS03470

14. 4-Hydroxyphenylpyruvate:oxygen oxidoreductase (decarboxylating)
   2 3-(4-hydroxyphenyl)pyruvate + O2 -> 2 4-hydroxyphenylacetate + 2 CO2  (cytosol)
   Genes: WP_001680879.1

15. 4-hydroxyphenylacetate,nadh[c]:oxygen oxidoreductase (3-hydroxylating), EC 1.14.13.3
   4-hydroxyphenylacetate + H+ + NADH + O2 -> (3,4-dihydroxyphenyl)acetate + H2O + NAD+  (cytosol)
   Genes: ECMP02155212_RS24080

16. 3-Maleylpyruvate cis-trans-isomerase
   Maleylpyruvate <-> 3-Fumarylpyruvate  (cytosol)
   Genes: WP_001680663.1 or WP_000861334.1

17. prephenate dehydrogenase, EC 1.3.1.12
   NAD+ + Prephenate -> 3-(4-hydroxyphenyl)pyruvate + CO2 + NADH  (cytosol)
   Genes: 1116135.3.2999_10_23.peg

18. PrephenateNADP+ oxidoreductase(decarboxylating), EC 1.3.1.13
   NADP+ + Prephenate -> 3-(4-hydroxyphenyl)pyruvate + CO2 + NADPH  (cytosol)
   Genes: ECMP02155212_RS11685

19. Tyramine:Oxygen Oxidoreductase (Deaminating) (Flavin-Containing) (Cytosol), EC 1.4.3.21, 1.4.3.4, 1.4.9.2, 1.4.99.4
   H2O + O2 + Tyramine -> (4-hydroxyphenyl)acetaldehyde + Hydrogen peroxide + Ammonium  (cytosol)
   Genes: ECMP02155212_RS17455

Subsystem: Tyrosine metabolism